One subsystem of AGORA 1.03 Aeromonas veronii B565, a genome-scale metabolic model of Aeromonas veronii B565: 183 reactions and 29 genes (part 2 of 2).

94. anteisoheptadecanoyl-phosphatidylserine decarboxylase
   H+ + Phosphatidylserine (14-methyl-hexadecanoyl, anteiso-C17) => CO2 + Phosphatidylethanolamine (14-methyl-hexadecanoyl, anteiso-C17)  (cytosol)
   Genes: g.3886.peg.2355

95. isotetradecanoyl-glycerol-3-phosphate O-acyltransferase
   Glycerol 3-phosphate + H+ + fa1coa,Iso-C14:0 CoA Isotetradecanoyl-CoA => 1-isotetradecanoyl-sn-glycerol 3-phosphate (12-methyl-tridecanoyl, iso-C14) + CoA  (cytosol)
   Genes: g.3886.peg.3287 or (g.3886.peg.3230 and g.3886.peg.1371)

96. isotetradecanoyl-1-acylglycerol-3-phosphate O-acyltransferase
   1-isotetradecanoyl-sn-glycerol 3-phosphate (12-methyl-tridecanoyl, iso-C14) + fa1coa,Iso-C14:0 CoA Isotetradecanoyl-CoA => CoA + H+ + 1,2-diisotetradecanoyl-sn-glycerol 3-phosphate (12-methyl-tridecanoyl, iso-C14)  (cytosol)
   Genes: g.3886.peg.3008 or g.3886.peg.3533

97. isotetradecanoyl-phosphatidate cytidylyltransferase
   CTP + H+ + 1,2-diisotetradecanoyl-sn-glycerol 3-phosphate (12-methyl-tridecanoyl, iso-C14) => CDP-1,2-diisotetradecanoylglycerol (12-methyl-tridecanoyl, iso-C14) + Diphosphate  (cytosol)
   Genes: g.3886.peg.2820

98. isotetradecanoyl-CDPdiacylglycerolsn-glycerol-3-phosphate 3-phosphatidyltransferase
   CDP-1,2-diisotetradecanoylglycerol (12-methyl-tridecanoyl, iso-C14) + Glycerol 3-phosphate => CMP + H+ + Phosphatidylglycerophosphate (12-methyltridecanoyl, iso-C14)  (cytosol)
   Genes: g.3886.peg.1225

99. isotetradecanoyl-Phosphatidylglycerophosphate phosphohydrolase
   H2O + Phosphatidylglycerophosphate (12-methyltridecanoyl, iso-C14) => Phosphatidylglycerol (12-methyltridecanoyl, iso-C14) + phosphate  (cytosol)
   Genes: g.3886.peg.2620 or g.3886.peg.105

100. isotetradecanoyl-CDPdiacylglycerol-serine O-phosphatidyltransferase
   CDP-1,2-diisotetradecanoylglycerol (12-methyl-tridecanoyl, iso-C14) + L-serine => CMP + H+ + Phosphatidylserine (12-methyl-tridecanoyl, iso-C14)  (cytosol)
   Genes: g.3886.peg.533

101. isotetradecanoyl-phosphatidylserine decarboxylase
   H+ + Phosphatidylserine (12-methyl-tridecanoyl, iso-C14) => CO2 + Phosphatidylethanolamine (12-methyl-tridecanoyl, iso-C14)  (cytosol)
   Genes: g.3886.peg.2355

102. isopentadecanoyl-glycerol-3-phosphate O-acyltransferase
   Glycerol 3-phosphate + H+ + fa3coa,Iso-C15:0 CoA Isopentadecanoyl-CoA => 1-isopentadecanoyl-sn-glycerol 3-phosphate (13-methyl-tetradecanoyl, iso-C15) + CoA  (cytosol)
   Genes: g.3886.peg.3287 or (g.3886.peg.3230 and g.3886.peg.1371)

103. isopentadecanoyl-1-acylglycerol-3-phosphate O-acyltransferase
   1-isopentadecanoyl-sn-glycerol 3-phosphate (13-methyl-tetradecanoyl, iso-C15) + fa3coa,Iso-C15:0 CoA Isopentadecanoyl-CoA => CoA + H+ + 1,2-diisopentadecanoyl-sn-glycerol 3-phosphate (13-methyl-tetradecanoyl, iso-C15)  (cytosol)
   Genes: g.3886.peg.3008 or g.3886.peg.3533

104. isopentadecanoyl-phosphatidate cytidylyltransferase
   CTP + H+ + 1,2-diisopentadecanoyl-sn-glycerol 3-phosphate (13-methyl-tetradecanoyl, iso-C15) => CDP-1,2-diisopentadecanoylglycerol (13-methyl-tetradecanoyl, iso-C15) + Diphosphate  (cytosol)
   Genes: g.3886.peg.2820

105. isopentadecanoyl-CDPdiacylglycerolsn-glycerol-3-phosphate 3-phosphatidyltransferase
   CDP-1,2-diisopentadecanoylglycerol (13-methyl-tetradecanoyl, iso-C15) + Glycerol 3-phosphate => CMP + H+ + Phosphatidylglycerophosphate (13-methyltetradecanoyl, iso-C15)  (cytosol)
   Genes: g.3886.peg.1225

106. isopentadecanoyl-Phosphatidylglycerophosphate phosphohydrolase
   H2O + Phosphatidylglycerophosphate (13-methyltetradecanoyl, iso-C15) => Phosphatidylglycerol (13-methyltetradecanoyl, iso-C15) + phosphate  (cytosol)
   Genes: g.3886.peg.2620 or g.3886.peg.105

107. isopentadecanoyl-CDPdiacylglycerol-serine O-phosphatidyltransferase
   CDP-1,2-diisopentadecanoylglycerol (13-methyl-tetradecanoyl, iso-C15) + L-serine => CMP + H+ + Phosphatidylserine (13-methyl-tetradecanoyl, iso-C15)  (cytosol)
   Genes: g.3886.peg.533

108. isopentadecanoyl-phosphatidylserine decarboxylase
   H+ + Phosphatidylserine (13-methyl-tetradecanoyl, iso-C15) => CO2 + Phosphatidylethanolamine (13-methyl-tetradecanoyl, iso-C15)  (cytosol)
   Genes: g.3886.peg.2355

109. isohexadecanoyl-glycerol-3-phosphate O-acyltransferase
   Glycerol 3-phosphate + H+ + fa6coa,Iso-C16:0 CoA Isohexadecanoyl-CoA => 1-isohexadecanoyl-sn-glycerol 3-phosphate (14-methyl-pentadecanoyl, iso-C16) + CoA  (cytosol)
   Genes: g.3886.peg.3287 or (g.3886.peg.1371 and g.3886.peg.3230)

110. isohexadecanoyl-1-acylglycerol-3-phosphate O-acyltransferase
   1-isohexadecanoyl-sn-glycerol 3-phosphate (14-methyl-pentadecanoyl, iso-C16) + fa6coa,Iso-C16:0 CoA Isohexadecanoyl-CoA => CoA + H+ + 1,2-diisohexadecanoyl-sn-glycerol 3-phosphate (14-methyl-pentadecanoyl, iso-C16)  (cytosol)
   Genes: g.3886.peg.3533 or g.3886.peg.3008

111. isohexadecanoyl-phosphatidate cytidylyltransferase
   CTP + H+ + 1,2-diisohexadecanoyl-sn-glycerol 3-phosphate (14-methyl-pentadecanoyl, iso-C16) => CDP-1,2-diisohexadecanoylglycerol (14-methyl-pentadecanoyl, iso-C16) + Diphosphate  (cytosol)
   Genes: g.3886.peg.2820

112. isohexadecanoyl-CDPdiacylglycerolsn-glycerol-3-phosphate 3-phosphatidyltransferase
   CDP-1,2-diisohexadecanoylglycerol (14-methyl-pentadecanoyl, iso-C16) + Glycerol 3-phosphate => CMP + H+ + Phosphatidylglycerophosphate (14-methylpentadecanoyl, iso-C16)  (cytosol)
   Genes: g.3886.peg.1225

113. isohexadecanoyl-Phosphatidylglycerophosphate phosphohydrolase
   H2O + Phosphatidylglycerophosphate (14-methylpentadecanoyl, iso-C16) => Phosphatidylglycerol (14-methylpentadecanoyl, iso-C16) + phosphate  (cytosol)
   Genes: g.3886.peg.2620 or g.3886.peg.105

114. isohexadecanoyl-CDPdiacylglycerol-serine O-phosphatidyltransferase
   CDP-1,2-diisohexadecanoylglycerol (14-methyl-pentadecanoyl, iso-C16) + L-serine => CMP + H+ + Phosphatidylserine (14-methyl-pentadecanoyl, iso-C16)  (cytosol)
   Genes: g.3886.peg.533

115. isohexadecanoyl-phosphatidylserine decarboxylase
   H+ + Phosphatidylserine (14-methyl-pentadecanoyl, iso-C16) => CO2 + Phosphatidylethanolamine (14-methyl-pentadecanoyl, iso-C16)  (cytosol)
   Genes: g.3886.peg.2355

116. isoheptadecanoyl-glycerol-3-phosphate O-acyltransferase
   Glycerol 3-phosphate + fa11coa, Iso-C17:0 CoA Isoheptadecanoyl-CoA => 1-isoheptadecanoyl-sn-glycerol 3-phosphate (15-methyl-hexadecanoyl, iso-C17) + CoA  (cytosol)
   Genes: g.3886.peg.3287 or (g.3886.peg.1371 and g.3886.peg.3230)

117. isoheptadecanoyl-1-acylglycerol-3-phosphate O-acyltransferase
   1-isoheptadecanoyl-sn-glycerol 3-phosphate (15-methyl-hexadecanoyl, iso-C17) + fa11coa, Iso-C17:0 CoA Isoheptadecanoyl-CoA => CoA + 1,2-diisoheptadecanoyl-sn-glycerol 3-phosphate (15-methyl-hexadecanoyl, iso-C17)  (cytosol)
   Genes: g.3886.peg.3533 or g.3886.peg.3008

118. isoheptadecanoyl-phosphatidate cytidylyltransferase
   CTP + H+ + 1,2-diisoheptadecanoyl-sn-glycerol 3-phosphate (15-methyl-hexadecanoyl, iso-C17) => CDP-1,2-diisoheptadecanoylglycerol (15-methyl-hexadecanoyl, iso-C17) + Diphosphate  (cytosol)
   Genes: g.3886.peg.2820

119. isoheptadecanoyl-CDPdiacylglycerolsn-glycerol-3-phosphate 3-phosphatidyltransferase
   CDP-1,2-diisoheptadecanoylglycerol (15-methyl-hexadecanoyl, iso-C17) + Glycerol 3-phosphate => CMP + H+ + Phosphatidylglycerophosphate (15-methyl-hexadecanoyl, iso-C17)  (cytosol)
   Genes: g.3886.peg.1225

120. isoheptadecanoyl-Phosphatidylglycerophosphate phosphohydrolase
   H2O + Phosphatidylglycerophosphate (15-methyl-hexadecanoyl, iso-C17) => Phosphatidylglycerol (15-methyl-hexadecanoyl, iso-C17) + phosphate  (cytosol)
   Genes: g.3886.peg.2620 or g.3886.peg.105

121. isoheptadecanoyl-CDPdiacylglycerol-serine O-phosphatidyltransferase
   CDP-1,2-diisoheptadecanoylglycerol (15-methyl-hexadecanoyl, iso-C17) + L-serine => CMP + H+ + Phosphatidylserine (15-methyl-hexadecanoyl, iso-C17)  (cytosol)
   Genes: g.3886.peg.533

122. isoheptadecanoyl-phosphatidylserine decarboxylase
   H+ + Phosphatidylserine (15-methyl-hexadecanoyl, iso-C17) => CO2 + Phosphatidylethanolamine (15-methyl-hexadecanoyl, iso-C17)  (cytosol)
   Genes: g.3886.peg.2355

123. Glycerol-3-Phosphate Dehydrogenase (NAD), EC 1.1.1.8, 1.1.1.94
   Glycerol 3-phosphate + NAD+ <=> Dihydroxyacetone phosphate + H+ + NADH  (cytosol)
   Genes: g.3886.peg.604 or g.3886.peg.604

124. Alkaline Phosphatase, EC 3.1.3, 3.1.3.1, 3.1.3.2
   Dihydroxyacetone phosphate + H2O => glycerone + phosphate  (cytosol)
   Genes: g.3886.peg.1278 or g.3886.peg.1943

125. glycerol-3-phosphate dehydrogenase (NADP), EC 1.1.1.94
   Glycerol 3-phosphate + NADP+ <=> Dihydroxyacetone phosphate + H+ + NADPH  (cytosol)
   Genes: g.3886.peg.604 or g.3886.peg.604

126. glycerol-3-phosphate dehydrogenase (ubiquinone-8)
   Glycerol 3-phosphate + Ubiquinone-8 => Dihydroxyacetone phosphate + Ubiquinol-8  (cytosol)
   Genes: g.3886.peg.1104 or (g.3886.peg.308 and g.3886.peg.50)

127. glycerol-3-phosphate dehydrogenase (menaquinone-8)
   Glycerol 3-phosphate + Menaquinone 8 => Dihydroxyacetone phosphate + Menaquinol 8  (cytosol)
   Genes: g.3886.peg.1104 or (g.3886.peg.50 and g.3886.peg.308)

128. glycerol-3-phosphate dehydrogenase (demethylmenaquinone-8), EC 1.1.99.5
   2-Demethylmenaquinone 8 + Glycerol 3-phosphate => 2-Demethylmenaquinol 8 + Dihydroxyacetone phosphate  (cytosol)
   Genes: g.3886.peg.1104 or (g.3886.peg.308 and g.3886.peg.50)

129. glycerol 3 phosphate dehydrogenase FAD irreversible
   FAD + Glycerol 3-phosphate => Dihydroxyacetone phosphate + FADH2  (cytosol)
   Genes: g.3886.peg.308 or g.3886.peg.1104 or g.3886.peg.50

130. Phosphatidylserine syntase (n-C14:0)
   CDP-1,2-ditetradecanoylglycerol + L-serine => CMP + H+ + phosphatidylserine (ditetradecanoyl, n-C14:0)  (cytosol)
   Genes: g.3886.peg.533

131. Phosphatidylserine decarboxylase (n-C14:0)
   H+ + phosphatidylserine (ditetradecanoyl, n-C14:0) => CO2 + phosphatidylethanolamine (ditetradecanoyl, n-C14:0)  (cytosol)
   Genes: g.3886.peg.2355

132. diacylglycerol kinase (n-C12:0)
   1,2-Diacyl-sn-glycerol (didodecanoyl, n-C12:0) + ATP => ADP + H+ + 1,2-didodecanoyl-sn-glycerol 3-phosphate  (cytosol)
   Genes: g.3886.peg.794

133. diacylglycerol kinase (n-C14:0)
   1,2-Diacyl-sn-glycerol (ditetradecanoyl, n-C14:0) + ATP => ADP + H+ + 1,2-ditetradecanoyl-sn-glycerol 3-phosphate  (cytosol)
   Genes: g.3886.peg.794

134. diacylglycerol kinase (n-C14:1)
   1,2-Diacyl-sn-glycerol (ditetradec-7-enoyl, n-C14:1) + ATP => ADP + H+ + 1,2-ditetradec-7-enoyl-sn-glycerol 3-phosphate  (cytosol)
   Genes: g.3886.peg.794

135. diacylglycerol kinase (n-C16:0), EC 2.7.1.107
   1,2-Diacyl-sn-glycerol (dihexadecanoyl, n-C16:0) + ATP => ADP + H+ + 1,2-dihexadecanoyl-sn-glycerol 3-phosphate  (cytosol)
   Genes: g.3886.peg.794

136. diacylglycerol kinase (n-C16:1)
   1,2-Diacyl-sn-glycerol (dihexadec-9-enoyl, n-C16:1) + ATP => ADP + H+ + 1,2-dihexadec-9-enoyl-sn-glycerol 3-phosphate  (cytosol)
   Genes: g.3886.peg.794

137. diacylglycerol kinase (n-C18:0)
   1,2-Diacyl-sn-glycerol (dioctadecanoyl, n-C18:0) + ATP => ADP + H+ + 1,2-dioctadecanoyl-sn-glycerol 3-phosphate  (cytosol)
   Genes: g.3886.peg.794

138. diacylglycerol kinase (n-C18:1)
   1,2-Diacyl-sn-glycerol (dioctadec-11-enoyl, n-C18:1) + ATP => ADP + H+ + 1,2-dioctadec-11-enoyl-sn-glycerol 3-phosphate  (cytosol)
   Genes: g.3886.peg.794

139. Glycerophosphodiester Phosphodiesterase (Glycerophosphocholine), EC 3.1.4.2, 3.1.4.46
   sn-Glycero-3-phosphocholine + H2O => Choline + Glycerol 3-phosphate + H+  (cytosol)
   Genes: g.3886.peg.4050 or g.3886.peg.1054

140. anteisoheptadecanoyl-Diacylglycerol kinase
   1,2-Dianteisoheptadecanoyl-sn-glycerol + ATP => ADP + H+ + 1,2-dianteisoheptadecanoyl-sn-glycerol 3-phosphate (14-methyl-hexadecanoyl, anteiso-C17)  (cytosol)
   Genes: g.3886.peg.794

141. anteisopentadecanoyl-Diacylglycerol kinase
   1,2-Dianteisopentadecanoyl-sn-glycerol + ATP => ADP + H+ + 1,2-dianteisopentadecanoyl-sn-glycerol 3-phosphate (12-methyl-tetradecanoyl, anteiso-C15)  (cytosol)
   Genes: g.3886.peg.794

142. isoheptadecanoyl-Diacylglycerol kinase
   1,2-Diisoheptadecanoyl-sn-glycerol + ATP => ADP + H+ + 1,2-diisoheptadecanoyl-sn-glycerol 3-phosphate (15-methyl-hexadecanoyl, iso-C17)  (cytosol)
   Genes: g.3886.peg.794

143. isohexadecanoyl-Diacylglycerol kinase
   1,2-Diisohexadecanoyl-sn-glycerol + ATP => ADP + H+ + 1,2-diisohexadecanoyl-sn-glycerol 3-phosphate (14-methyl-pentadecanoyl, iso-C16)  (cytosol)
   Genes: g.3886.peg.794

144. isopentadecanoyl-Diacylglycerol kinase
   1,2-Diisopentadecanoyl-sn-glycerol + ATP => ADP + H+ + 1,2-diisopentadecanoyl-sn-glycerol 3-phosphate (13-methyl-tetradecanoyl, iso-C15)  (cytosol)
   Genes: g.3886.peg.794

145. isotetradecanoyl-Diacylglycerol kinase
   1,2-Diisotetradecanoyl-sn-glycerol + ATP => ADP + H+ + 1,2-diisotetradecanoyl-sn-glycerol 3-phosphate (12-methyl-tridecanoyl, iso-C14)  (cytosol)
   Genes: g.3886.peg.794

146. Lysophospholipase L1 (2-acylglycerophosphoethanolamine, n-C12:0)
   1-Acyl-sn-glycero-3-phosphoethanolamine (n-C12:0) + H2O => laurate + sn-Glycero-3-phosphoethanolamine + H+  (cytosol)
   Genes: g.3886.peg.603 or g.3886.peg.1280

147. Glycerophosphodiester phosphodiesterase (Glycerophosphoethanolamine), EC 3.1.4.2, 3.1.4.46
   sn-Glycero-3-phosphoethanolamine + H2O => Ethanolamine + Glycerol 3-phosphate + H+  (cytosol)
   Genes: g.3886.peg.1054 or g.3886.peg.4050

148. Lysophospholipase L1 (2-acylglycerophosphoethanolamine, n-C14:0)
   1-Acyl-sn-glycero-3-phosphoethanolamine (n-C14:0) + H2O => sn-Glycero-3-phosphoethanolamine + H+ + tetradecanoate (n-C14:0)  (cytosol)
   Genes: g.3886.peg.603 or g.3886.peg.1280

149. Lysophospholipase L1 (2-acylglycerophosphoethanolamine, n-C14:1)
   1-Acyl-sn-glycero-3-phosphoethanolamine (n-C14:1) + H2O => sn-Glycero-3-phosphoethanolamine + H+ + tetradecenoate (n-C14:1)  (cytosol)
   Genes: g.3886.peg.603 or g.3886.peg.1280

150. Lysophospholipase L1 (2-acylglycerophosphoethanolamine, n-C16:0)
   1-Acyl-sn-glycero-3-phosphoethanolamine (n-C16:0) + H2O => sn-Glycero-3-phosphoethanolamine + H+ + Hexadecanoate (n-C16:0)  (cytosol)
   Genes: g.3886.peg.603 or g.3886.peg.1280

151. Lysophospholipase L1 (2-acylglycerophosphoethanolamine, n-C16:1)
   1-Acyl-sn-glycero-3-phosphoethanolamine (n-C16:1) + H2O => sn-Glycero-3-phosphoethanolamine + H+ + Hexadecenoate (n-C16:1)  (cytosol)
   Genes: g.3886.peg.603 or g.3886.peg.1280

152. Lysophospholipase L1 (2-acylglycerophosphoethanolamine, n-C18:0)
   1-Acyl-sn-glycero-3-phosphoethanolamine (n-C18:0) + H2O => sn-Glycero-3-phosphoethanolamine + H+ + octadecanoate (n-C18:0)  (cytosol)
   Genes: g.3886.peg.603 or g.3886.peg.1280

153. Lysophospholipase L1 (2-acylglycerophosphoethanolamine, n-C18:1)
   1-Acyl-sn-glycero-3-phosphoethanolamine (n-C18:1) + H2O => sn-Glycero-3-phosphoethanolamine + H+ + octadecenoate (n-C18:1)  (cytosol)
   Genes: g.3886.peg.603 or g.3886.peg.1280

154. Lysophospholipase L1 (2-acylglycerophosphoglycerol, n-C12:0)
   1-Acyl-sn-glycero-3-phosphoglycerol (n-C12:0) + H2O => laurate + Glycerophosphoglycerol + H+  (cytosol)
   Genes: g.3886.peg.603 or g.3886.peg.1280

155. Glycerophosphodiester phosphodiesterase (Glycerophosphoglycerol), EC 3.1.4.46
   Glycerophosphoglycerol + H2O => Glycerol 3-phosphate + Glycerol + H+  (cytosol)
   Genes: g.3886.peg.1054 or g.3886.peg.4050

156. Lysophospholipase L1 (2-acylglycerophosphoglycerol, n-C14:0)
   1-Acyl-sn-glycero-3-phosphoglycerol (n-C14:0) + H2O => Glycerophosphoglycerol + H+ + tetradecanoate (n-C14:0)  (cytosol)
   Genes: g.3886.peg.603 or g.3886.peg.1280

157. Lysophospholipase L1 (2-acylglycerophosphoglycerol, n-C14:1)
   1-Acyl-sn-glycero-3-phosphoglycerol (n-C14:1) + H2O => Glycerophosphoglycerol + H+ + tetradecenoate (n-C14:1)  (cytosol)
   Genes: g.3886.peg.603 or g.3886.peg.1280

158. Lysophospholipase L1 (2-acylglycerophosphoglycerol, n-C16:0)
   1-Acyl-sn-glycero-3-phosphoglycerol (n-C16:0) + H2O => Glycerophosphoglycerol + H+ + Hexadecanoate (n-C16:0)  (cytosol)
   Genes: g.3886.peg.603 or g.3886.peg.1280

159. Lysophospholipase L1 (2-acylglycerophosphoglycerol, n-C16:1)
   1-Acyl-sn-glycero-3-phosphoglycerol (n-C16:1) + H2O => Glycerophosphoglycerol + H+ + Hexadecenoate (n-C16:1)  (cytosol)
   Genes: g.3886.peg.603 or g.3886.peg.1280

160. Lysophospholipase L1 (2-acylglycerophosphoglycerol, n-C18:0)
   1-Acyl-sn-glycero-3-phosphoglycerol (n-C18:0) + H2O => Glycerophosphoglycerol + H+ + octadecanoate (n-C18:0)  (cytosol)
   Genes: g.3886.peg.603 or g.3886.peg.1280

161. Lysophospholipase L1 (2-acylglycerophosphoglycerol, n-C18:1)
   1-Acyl-sn-glycero-3-phosphoglycerol (n-C18:1) + H2O => Glycerophosphoglycerol + H+ + octadecenoate (n-C18:1)  (cytosol)
   Genes: g.3886.peg.603 or g.3886.peg.1280

162. Lysophospholipase L2 (2-acylglycerophosphotidate, n-C12:0), EC 3.1.1.5
   2-dodecanoyl-sn-glycerol 3-phosphate + H2O => laurate + Glycerol 3-phosphate + 2 H+  (cytosol)
   Genes: g.3886.peg.603 or g.3886.peg.1280

163. Lysophospholipase L2 (2-acylglycerophosphotidate, n-C14:0), EC 3.1.1.5
   2-tetradecanoyl-sn-glycerol 3-phosphate + H2O => Glycerol 3-phosphate + 2 H+ + tetradecanoate (n-C14:0)  (cytosol)
   Genes: g.3886.peg.603 or g.3886.peg.1280

164. Lysophospholipase L2 (2-acylglycerophosphotidate, n-C14:1), EC 3.1.1.5
   2-tetradec-7-enoyl-sn-glycerol 3-phosphate + H2O => Glycerol 3-phosphate + 2 H+ + tetradecenoate (n-C14:1)  (cytosol)
   Genes: g.3886.peg.603 or g.3886.peg.1280

165. Lysophospholipase L2 (2-acylglycerophosphotidate, n-C16:0), EC 3.1.1.5
   2-hexadecanoyl-sn-glycerol 3-phosphate + H2O => Glycerol 3-phosphate + 2 H+ + Hexadecanoate (n-C16:0)  (cytosol)
   Genes: g.3886.peg.603 or g.3886.peg.1280

166. Lysophospholipase L2 (2-acylglycerophosphotidate, n-C16:1)
   2-hexadec-9-enoyl-sn-glycerol 3-phosphate + H2O => Glycerol 3-phosphate + 2 H+ + Hexadecenoate (n-C16:1)  (cytosol)
   Genes: g.3886.peg.603 or g.3886.peg.1280

167. Lysophospholipase L2 (2-acylglycerophosphotidate, n-C18:0), EC 3.1.1.5
   2-octadecanoyl-sn-glycerol 3-phosphate + H2O => Glycerol 3-phosphate + 2 H+ + octadecanoate (n-C18:0)  (cytosol)
   Genes: g.3886.peg.603 or g.3886.peg.1280

168. Lysophospholipase L2 (2-acylglycerophosphotidate, n-C18:1)
   2-octadec-11-enoyl-sn-glycerol 3-phosphate + H2O => Glycerol 3-phosphate + 2 H+ + octadecenoate (n-C18:1)  (cytosol)
   Genes: g.3886.peg.603 or g.3886.peg.1280

169. Lysophospholipase L2 (2-acylglycerophosphoethanolamine, n-C12:0)
   2-Acyl-sn-glycero-3-phosphoethanolamine (n-C12:0) + H2O => laurate + sn-Glycero-3-phosphoethanolamine + H+  (cytosol)
   Genes: g.3886.peg.603 or g.3886.peg.1280

170. Lysophospholipase L2 (2-acylglycerophosphoethanolamine, n-C14:0)
   2-Acyl-sn-glycero-3-phosphoethanolamine (n-C14:0) + H2O => sn-Glycero-3-phosphoethanolamine + H+ + tetradecanoate (n-C14:0)  (cytosol)
   Genes: g.3886.peg.603 or g.3886.peg.1280

171. Lysophospholipase L2 (2-acylglycerophosphoethanolamine, n-C14:1)
   2-Acyl-sn-glycero-3-phosphoethanolamine (n-C14:1) + H2O => sn-Glycero-3-phosphoethanolamine + H+ + tetradecenoate (n-C14:1)  (cytosol)
   Genes: g.3886.peg.603 or g.3886.peg.1280

172. Lysophospholipase L2 (2-acylglycerophosphoethanolamine, n-C16:0), EC 3.1.1.5
   2-Acyl-sn-glycero-3-phosphoethanolamine (n-C16:0) + H2O => sn-Glycero-3-phosphoethanolamine + H+ + Hexadecanoate (n-C16:0)  (cytosol)
   Genes: g.3886.peg.603 or g.3886.peg.1280

173. Lysophospholipase L2 (2-acylglycerophosphoethanolamine, n-C16:1)
   2-Acyl-sn-glycero-3-phosphoethanolamine (n-C16:1) + H2O => sn-Glycero-3-phosphoethanolamine + H+ + Hexadecenoate (n-C16:1)  (cytosol)
   Genes: g.3886.peg.603 or g.3886.peg.1280

174. Lysophospholipase L2 (2-acylglycerophosphoethanolamine, n-C18:0), EC 3.1.1.5
   2-Acyl-sn-glycero-3-phosphoethanolamine (n-C18:0) + H2O => sn-Glycero-3-phosphoethanolamine + H+ + octadecanoate (n-C18:0)  (cytosol)
   Genes: g.3886.peg.603 or g.3886.peg.1280

175. Lysophospholipase L2 (2-acylglycerophosphoethanolamine, n-C18:1)
   2-Acyl-sn-glycero-3-phosphoethanolamine (n-C18:1) + H2O => sn-Glycero-3-phosphoethanolamine + H+ + octadecenoate (n-C18:1)  (cytosol)
   Genes: g.3886.peg.603 or g.3886.peg.1280

176. Lysophospholipase L2 (2-acylglycerophosphoglycerol, n-C12:0)
   2-Acyl-sn-glycero-3-phosphoglycerol (n-C12:0) + H2O => laurate + Glycerophosphoglycerol + H+  (cytosol)
   Genes: g.3886.peg.603 or g.3886.peg.1280

177. Lysophospholipase L2 (2-acylglycerophosphoglycerol, n-C14:0)
   2-Acyl-sn-glycero-3-phosphoglycerol (n-C14:0) + H2O => Glycerophosphoglycerol + H+ + tetradecanoate (n-C14:0)  (cytosol)
   Genes: g.3886.peg.603 or g.3886.peg.1280

178. Lysophospholipase L2 (2-acylglycerophosphoglycerol, n-C14:1)
   2-Acyl-sn-glycero-3-phosphoglycerol (n-C14:1) + H2O => Glycerophosphoglycerol + H+ + tetradecenoate (n-C14:1)  (cytosol)
   Genes: g.3886.peg.603 or g.3886.peg.1280

179. Lysophospholipase L2 (2-acylglycerophosphoglycerol, n-C16:0)
   2-Acyl-sn-glycero-3-phosphoglycerol (n-C16:0) + H2O => Glycerophosphoglycerol + H+ + Hexadecanoate (n-C16:0)  (cytosol)
   Genes: g.3886.peg.603 or g.3886.peg.1280

180. Lysophospholipase L2 (2-acylglycerophosphoglycerol, n-C16:1)
   2-Acyl-sn-glycero-3-phosphoglycerol (n-C16:1) + H2O => Glycerophosphoglycerol + H+ + Hexadecenoate (n-C16:1)  (cytosol)
   Genes: g.3886.peg.603 or g.3886.peg.1280

181. Lysophospholipase L2 (2-acylglycerophosphoglycerol, n-C18:0)
   2-Acyl-sn-glycero-3-phosphoglycerol (n-C18:0) + H2O => Glycerophosphoglycerol + H+ + octadecanoate (n-C18:0)  (cytosol)
   Genes: g.3886.peg.603 or g.3886.peg.1280

182. Lysophospholipase L2 (2-acylglycerophosphoglycerol, n-C18:1)
   2-Acyl-sn-glycero-3-phosphoglycerol (n-C18:1) + H2O => Glycerophosphoglycerol + H+ + octadecenoate (n-C18:1)  (cytosol)
   Genes: g.3886.peg.603 or g.3886.peg.1280

183. Phosphoethanolamine Cytidyltransferase, EC 2.7.7.14
   CTP + O-phosphonatoethanaminium(1-) + H+ => CDP-ethanolamine(1-) + Diphosphate  (cytosol)
   Genes: g.3886.peg.3987

Subsystem: Glycerophospholipid metabolism